One subsystem of 867_or_mb1_mdr_rdr_dp_mb2_lib_bz_fix (JorgeAEP/JorgeEspejel_MasterThesis), a genome-scale metabolic model of an organism or community that the file does not name: 37 reactions and 30 genes.
The model file names no subsystems; reactions are grouped by the subsystem or pathway that their identifiers have in BiGG, VMH, KEGG or MetaCyc, so a group may be only a fragment of its pathway.

1. 3-hydroxyacyl-[acyl-carrier-protein] dehydratase (n-C14:0), EC 2.3.1.-, 2.3.1.85, 2.3.1.86, 4.2.1.59, 4.2.1.61
   (R)-3-Hydroxytetradecanoyl-[acyl-carrier protein] -> H2O + Trans-Tetradec-2-enoyl-[acyl-carrier protein]  (cytosol)
   Genes: NKCLLO_00697 or NKCLLO_03054
   KEGG R04568; MetaNetX MNXR94879

2. Enoyl-[acyl-carrier-protein] reductase (NADH) (n-C14:0), EC 2.3.1.-
   H+ + Nicotinamide adenine dinucleotide - reduced + Trans-Tetradec-2-enoyl-[acyl-carrier protein] -> Myristoyl-ACP (n-C14:0ACP) + Nicotinamide adenine dinucleotide  (cytosol)
   Genes: NKCLLO_01600
   MetaNetX MNXR97851

3. Fatty-acyl-ACP hydrolase, EC 3.1.2.14
   H2O + Myristoyl-ACP (n-C14:0ACP) -> Acyl carrier protein + H+ + Tetradecanoate (n-C14:0)  (cytosol)
   Genes: NKCLLO_00256
   MetaNetX MNXR99089

4. Acyl-[acyl-carrier-protein] synthetase (n-C14:0), EC 6.2.1.20
   Acyl carrier protein + ATP + Tetradecanoate (n-C14:0) -> AMP + Myristoyl-ACP (n-C14:0ACP) + Diphosphate  (cytosol)
   Genes: NKCLLO_03138
   MetaNetX MNXR95138

5. Acyl-[acyl-carrier-protein] synthetase  (n-C16:0), EC 6.2.1.20
   Acyl carrier protein + ATP + Hexadecanoate (n-C16:0) -> AMP + Palmitoyl-ACP (n-C16:0ACP) + Diphosphate  (cytosol)
   Genes: NKCLLO_03138
   MetaNetX MNXR95142

6. Fatty-acyl-ACP hydrolase, EC 3.1.2.14
   H2O + Palmitoyl-ACP (n-C16:0ACP) -> Acyl carrier protein + H+ + Hexadecanoate (n-C16:0)  (cytosol)
   Genes: NKCLLO_00256
   MetaNetX MNXR99097

7. Acyl-[acyl-carrier-protein] synthetase  (n-C18:1)
   Acyl carrier protein + ATP + Octadecenoate (n-C18:1) -> AMP + Cis-octadec-11-enoyl-[acyl-carrier protein] (n-C18:1) + Diphosphate  (cytosol)
   Genes: NKCLLO_03138
   MetaNetX MNXR95144

8. Acyl-[acyl-carrier-protein] synthetase  (n-C10:0), EC 6.2.1.20
   Acyl carrier protein + ATP + Decanoate (n-C10:0) -> AMP + Decanoyl-ACP (n-C10:0ACP) + Diphosphate  (cytosol)
   Genes: NKCLLO_03138
   MetaNetX MNXR95147

9. Fatty-acyl-ACP hydrolase, EC 3.1.2.21
   Decanoyl-ACP (n-C10:0ACP) + H2O -> Acyl carrier protein + Decanoate (n-C10:0) + H+  (cytosol)
   Genes: NKCLLO_00256
   MetaNetX MNXR99086

10. 3-oxoacyl-[acyl-carrier-protein] reductase (n-C4:0), EC 1.1.1.100
   Acetoacetyl-ACP + H+ + Nicotinamide adenine dinucleotide phosphate - reduced <-> (3R)-3-Hydroxyacyl-[acyl-carrier protein] + Nicotinamide adenine dinucleotide phosphate  (cytosol)
   Genes: NKCLLO_00988 or NKCLLO_01078 or NKCLLO_01881 or NKCLLO_03060
   MetaNetX MNXR94950

11. 3-hydroxyacyl-[acyl-carrier-protein] dehydratase (n-C4:0), EC 4.2.1.58
   (3R)-3-Hydroxyacyl-[acyl-carrier protein] -> But-2-enoyl-[acyl-carrier protein] + H2O  (cytosol)
   Genes: NKCLLO_00697 or NKCLLO_03054
   MetaNetX MNXR94885

12. D-alanine-D-alanine ligase (reversible), EC 6.3.2.4
   2 D-Alanine + ATP <-> ADP + D-Alanyl-D-alanine + H+ + Phosphate  (cytosol)
   Rhea 11224, 11225; KEGG R01150; MetaNetX MNXR95678

13. UDP-N-acetylmuramoyl-L-alanyl-D-glutamyl-meso-2,6-diaminopimeloyl-D-alanyl-D-alanine synthetase, EC 6.3.2.10
   D-Alanyl-D-alanine + ATP + UDP-N-acetylmuramoyl-L-alanyl-D-gamma-glutamyl-meso-2,6-diaminopimelate -> ADP + H+ + Phosphate + UDP-N-acetylmuramoyl-L-alanyl-D-glutamyl-meso-2,6-diaminopimeloyl-D-alanyl-D-alanine  (cytosol)
   Genes: NKCLLO_03526
   MetaNetX MNXR105094

14. Phospho-N-acetylmuramoyl-pentapeptide-transferase (meso-2,6-diaminopimelate), EC 2.7.8.13
   Undecaprenyl phosphate + UDP-N-acetylmuramoyl-L-alanyl-D-glutamyl-meso-2,6-diaminopimeloyl-D-alanyl-D-alanine -> Undecaprenyl-diphospho-N-acetylmuramoyl-L-alanyl-D-glutamyl-meso-2,6-diaminopimeloyl-D-alanyl-D-alanine + UMP  (cytosol)
   Genes: NKCLLO_03755
   MetaNetX MNXR102373

15. UDP-N-acetylglucosamine-N-acetylmuramyl-(pentapeptide)pyrophosphoryl-undecaprenol N-acetylglucosamine transferase, EC 2.4.1.227
   UDP-N-acetyl-D-glucosamine + Undecaprenyl-diphospho-N-acetylmuramoyl-L-alanyl-D-glutamyl-meso-2,6-diaminopimeloyl-D-alanyl-D-alanine -> H+ + Undecaprenyl-diphospho-N-acetylmuramoyl-(N-acetylglucosamine)-L-ala-D-glu-meso-2,6-diaminopimeloyl-D-ala-D-ala + UDP  (cytosol)
   Genes: NKCLLO_03758
   Rhea 31227, 31228; KEGG R05032, R06174; MetaNetX MNXR139325

16. Fatty-acid-CoA thioesterase (hexadecanoate), EC 3.1.2.2, 3.1.2.22
   H2O + Palmitoyl-CoA (n-C16:0CoA) -> Coenzyme A + H+ + Hexadecanoate (n-C16:0)  (cytosol)
   Genes: NKCLLO_02944
   Rhea 16645, 16646; KEGG R01274; MetaNetX MNXR99131

17. Fatty-acid-CoA thioesterase (hexadecenoate)
   H2O + Hexadecenoyl-CoA (n-C16:1CoA) -> Coenzyme A + H+ + Hexadecenoate (n-C16:1)  (cytosol)
   Genes: NKCLLO_02944
   MetaNetX MNXR99132

18. Fatty-acid-CoA thioesterase (hexanoate)
   H2O + Hexanoyl-CoA (n-C6:0CoA) -> Coenzyme A + H+ + Hexanoate (n-C6:0)  (cytosol)
   MetaNetX MNXR99139

19. Fatty-acid-CoA ligase (tetradecanoate transport via vectoral Co-A coupling)
   ATP [cytosol] + Coenzyme A [cytosol] + H+ [periplasm] + Tetradecanoate (n-C14:0) [periplasm] -> AMP [cytosol] + H+ [cytosol] + Diphosphate [cytosol] + Tetradecanoyl-CoA (n-C14:0CoA) [cytosol]
   MetaNetX MNXR99147

20. Fatty-acid-CoA thioesterase (tetradecanoate), EC 3.1.2.2
   H2O + Tetradecanoyl-CoA (n-C14:0CoA) -> Coenzyme A + H+ + Tetradecanoate (n-C14:0)  (cytosol)
   Genes: NKCLLO_02944
   MetaNetX MNXR99129

21. Fatty-acid-CoA ligase (tetradecenoate transport via vectoral Co-A coupling)
   ATP [cytosol] + Coenzyme A [cytosol] + H+ [periplasm] + Tetradecenoate (n-C14:1) [periplasm] -> AMP [cytosol] + H+ [cytosol] + Diphosphate [cytosol] + Tetradecenoyl-CoA (n-C14:1CoA) [cytosol]
   MetaNetX MNXR99149

22. Fatty-acid-CoA thioesterase (tetradecenoate)
   H2O + Tetradecenoyl-CoA (n-C14:1CoA) -> Coenzyme A + H+ + Tetradecenoate (n-C14:1)  (cytosol)
   MetaNetX MNXR99130

23. Fatty-acid-CoA ligase (octadecanoate transport via vectoral Co-A coupling)
   ATP [cytosol] + Coenzyme A [cytosol] + H+ [periplasm] + Octadecanoate (n-C18:0) [periplasm] -> AMP [cytosol] + H+ [cytosol] + Diphosphate [cytosol] + Stearoyl-CoA (n-C18:0CoA) [cytosol]
   Rhea 51720, 51721; MetaNetX MNXR99167

24. Glucosamine-1-phosphate N-acetyltransferase, EC 2.3.1.157, 2.3.1.4
   Acetyl-CoA + D-Glucosamine 1-phosphate -> N-Acetyl-D-glucosamine 1-phosphate + Coenzyme A + H+  (cytosol)
   Genes: NKCLLO_02071
   MetaNetX MNXR99841

25. UDP-N-acetylglucosamine diphosphorylase, EC 2.7.7.23
   N-Acetyl-D-glucosamine 1-phosphate + H+ + UTP -> Diphosphate + UDP-N-acetyl-D-glucosamine  (cytosol)
   Genes: NKCLLO_02071
   MetaNetX MNXR105033

26. UDP-N-acetylglucosamine 1-carboxyvinyltransferase, EC 2.5.1.7
   Phosphoenolpyruvate + UDP-N-acetyl-D-glucosamine -> Phosphate + UDP-N-acetyl-3-O-(1-carboxyvinyl)-D-glucosamine  (cytosol)
   Genes: NKCLLO_02096
   Rhea 18681, 18682; KEGG R00660; MetaNetX MNXR105032

27. UDP-N-acetylenolpyruvoylglucosamine reductase, EC 1.3.1.98
   H+ + Nicotinamide adenine dinucleotide phosphate - reduced + UDP-N-acetyl-3-O-(1-carboxyvinyl)-D-glucosamine -> Nicotinamide adenine dinucleotide phosphate + UDP-N-acetylmuramate  (cytosol)
   Genes: NKCLLO_02154
   Rhea 12248, 12249; KEGG R03192; MetaNetX MNXR141027

28. UDP-N-acetylmuramoyl-L-alanine synthetase, EC 6.3.2.8
   L-Alanine + ATP + UDP-N-acetylmuramate -> ADP + H+ + Phosphate + UDP-N-acetylmuramoyl-L-alanine  (cytosol)
   Genes: NKCLLO_02348 or NKCLLO_03759
   Rhea 23372, 23373; KEGG R03193; MetaNetX MNXR141024

29. UDP-N-acetylmuramoyl-L-alanyl-D-glutamate synthetase, EC 6.3.2.9
   ATP + D-Glutamate + UDP-N-acetylmuramoyl-L-alanine -> ADP + H+ + Phosphate + UDP-N-acetylmuramoyl-L-alanyl-D-glutamate  (cytosol)
   Genes: NKCLLO_03756
   Rhea 16429, 16430; KEGG R02783; MetaNetX MNXR105038

30. UDP-N-acetylmuramoyl-L-alanyl-D-glutamyl-meso-2,6-diaminopimelate synthetase, EC 6.3.2.13
   Meso-2,6-Diaminoheptanedioate + ATP + UDP-N-acetylmuramoyl-L-alanyl-D-glutamate -> ADP + H+ + Phosphate + UDP-N-acetylmuramoyl-L-alanyl-D-gamma-glutamyl-meso-2,6-diaminopimelate  (cytosol)
   Genes: NKCLLO_03754
   MetaNetX MNXR105013

31. UTP-glucose-1-phosphate uridylyltransferase (irreversible), EC 2.7.7.64, 2.7.7.9
   D-Glucose 1-phosphate + H+ + UTP -> Diphosphate + UDPglucose  (cytosol)
   Genes: NKCLLO_01002 or NKCLLO_03012
   Rhea 19889, 19890; KEGG R00289; MetaNetX MNXR143121

32. Glutamine-fructose-6-phosphate transaminase, EC 2.6.1.16
   D-Fructose 6-phosphate + L-Glutamine -> D-Glucosamine 6-phosphate + L-Glutamate  (cytosol)
   Genes: NKCLLO_02815
   MetaNetX MNXR100107

33. Phosphoglucosamine mutase, EC 5.4.2.10
   D-Glucosamine 1-phosphate <-> D-Glucosamine 6-phosphate  (cytosol)
   Rhea 23424, 23425; KEGG R02060; MetaNetX MNXR102526

34. Glutamate racemase, EC 5.1.1.3
   D-Glutamate <-> L-Glutamate  (cytosol)
   Genes: NKCLLO_02654 or NKCLLO_03623
   Rhea 12813, 12814; KEGG R00260; MetaNetX MNXR100288

35. Undecaprenyl-diphosphatase
   H2O + Undecaprenyl diphosphate -> H+ + Phosphate + Undecaprenyl phosphate  (cytosol)
   Genes: NKCLLO_02588 or NKCLLO_03731
   Rhea 17069, 17070; MetaNetX MNXR105042

36. GDP-mannose phyrophosphatase, EC 3.6.1.-, 3.6.1.21
   GDP-D-mannose + H2O -> GMP + 2 H+ + D-Mannose 1-phosphate  (cytosol)
   Genes: NKCLLO_04116
   Rhea 27978, 27979; KEGG R00881; MetaNetX MNXR100092

37. Mannose-1-phosphate guanylyltransferase (GDP), EC 2.7.7.22
   GDP + H+ + D-Mannose 1-phosphate -> GDP-D-mannose + Phosphate  (cytosol)
   Genes: NKCLLO_00453 or NKCLLO_03846
   Rhea 12905, 12906; KEGG R00883; MetaNetX MNXR101376

Genes: NKCLLO_00697, NKCLLO_03054, NKCLLO_00988, NKCLLO_01078, NKCLLO_01881, NKCLLO_03060, NKCLLO_03138, NKCLLO_01600, NKCLLO_00256, NKCLLO_02944, NKCLLO_02071, NKCLLO_01002, NKCLLO_03012, NKCLLO_04116, NKCLLO_02815, NKCLLO_02654, NKCLLO_03623, NKCLLO_00453, NKCLLO_03846, NKCLLO_03755, NKCLLO_03754, NKCLLO_02096, NKCLLO_03758, NKCLLO_03756, NKCLLO_02348, NKCLLO_03759, NKCLLO_02154, NKCLLO_02588, NKCLLO_03731, NKCLLO_03526

Subsystem: Cell Envelope Biosynthesis